Pantothenate and CoA biosynthesis in Mycobacterium tuberculosis
Subsystem of Mycobacterium tuberculosis H37Rv.seed (wupeng1998/PEAR), a genome-scale metabolic model of Mycobacterium tuberculosis. It holds 13 reactions and 10 genes.
The model file names no subsystems; reactions are grouped by the subsystem or pathway that their identifiers have in BiGG, VMH, KEGG or MetaCyc, so a group may be only a fragment of its pathway.

- CoA + apo-ACP ⇌ Adenosine 3-5-bisphosphate + ACP in the cytosol. CoA:apo-[acyl-carrier-protein] pantetheinephosphotransferase (EC 2.7.8.-, 2.7.8.7), encoded by NP_217039.1.
- ATP + PAN → ADP + H+ + 4-phosphopantothenate in the cytosol. ATP:pantothenate 4'-phosphotransferase (EC 2.7.1.33), encoded by NP_218117.1 or NP_215608.1.
- CTP + L-Cysteine + 4-phosphopantothenate → PPi + CMP + 2 H+ + (R)-4'-Phosphopantothenoyl-L-cysteine in the cytosol. (R)-4'-Phosphopantothenate:L-cysteine ligase (EC 6.3.2.5), encoded by NP_215907.1.
- H+ + (R)-4'-Phosphopantothenoyl-L-cysteine → CO2 + Phosphopantetheine in the cytosol. N-[(R)-4'-Phosphopantothenoyl]-L-cysteine carboxy-lyase (EC 4.1.1.36), encoded by NP_215907.1.
- ATP + Phosphopantetheine → PPi + Dephospho-CoA in the cytosol. ATP:pantetheine-4'-phosphate adenylyltransferase (EC 2.7.7.3), encoded by NP_217481.1.
- ATP + Dephospho-CoA → ADP + CoA + H+ in the cytosol. ATP:dephospho-CoA 3'-phosphotransferase (EC 2.7.1.24), encoded by NP_216147.1.
- ATP + L-Cysteine + 4-phosphopantothenate → PPi + AMP + 2 H+ + (R)-4'-Phosphopantothenoyl-L-cysteine in the cytosol. (R)-4'-Phosphopantothenate:L-cysteine ligase (EC 6.3.2.5, 6.3.2.51), encoded by NP_215907.1.
- ATP + N-Pantothenoylcysteine → ADP + H+ + (R)-4'-Phosphopantothenoyl-L-cysteine in the cytosol. ATP:pantothenate 4'-phosphotransferase (EC 2.7.1.33), encoded by NP_218117.1.
- NADP + Pantoate ⇌ NADPH + H+ + 2-Dehydropantoate in the cytosol. (R)-Pantoate:NADP+ 2-oxidoreductase (EC 1.1.1.169), encoded by NP_217089.3.
- H2O + 3-Methyl-2-oxobutanoate + 5-10-Methylenetetrahydrofolate ⇌ Tetrahydrofolate + 2-Dehydropantoate in the cytosol. 5,10-Methylenetetrahydrofolate:3-methyl-2-oxobutanoate hydroxymethyltransferase (EC 2.1.2.11), encoded by NP_216741.1.
- ATP + Pantetheine → ADP + H+ + Phosphopantetheine in the cytosol. ATP:pantothenate 4'-phosphotransferase (EC 2.7.1.33, 2.7.1.34), encoded by NP_215608.1 or NP_218117.1.
- NADPH + H+ + ALCTT ⇌ NADP + 2,3-Dihydroxy-isovalerate in the cytosol. 2,3-Dihydroxy-3-methylbutanoate:NADP+ oxidoreductase (isomerizing) (EC 1.1.1.86), encoded by NP_217517.3.
- 2,3-Dihydroxy-isovalerate → H2O + 3-Methyl-2-oxobutanoate in the cytosol. 2,3-Dihydroxy-3-methylbutanoate hydro-lyase (EC 4.2.1.9), encoded by NP_214703.1.